Pyrimidine metabolism in Prevotella sp. CAG:604 (metagenomic species pangenome msp_0091)
Subsystem of Gut microbiome atlas model msp_0091, a genome-scale metabolic model of Prevotella sp. CAG:604 (metagenomic species pangenome msp_0091). It holds 48 reactions.
The model file names no subsystems; reactions are grouped by the subsystem or pathway that their identifiers have in BiGG, VMH, KEGG or MetaCyc, so a group may be only a fragment of its pathway.

1. UDPglucose pyrophosphohydrolase (rxn00212), EC 3.6.1.8, 3.6.1.9, 3.6.1.45
   H2O + UDP-glucose -> Glucose-1-phosphate + UMP  (cytosol)

2. ATP:nucleoside-phosphate phosphotransferase (rxn00119), EC 2.7.4.4, 2.7.4.14, 2.7.4.22, 2.7.4.-
   ATP + UMP <-> ADP + UDP  (cytosol)

3. Uridine 5'-monophosphate phosphohydrolase (rxn00708), EC 3.1.3.5, 3.1.3.5
   H2O + UMP -> Phosphate + H+ + Uridine  (cytosol)

4. ATP:uridine 5'-phosphotransferase (rxn00709), EC 2.7.1.48
   ATP + Uridine -> ADP + UMP  (cytosol)

5. Orotidine-5'-phosphate carboxy-lyase (rxn00710), EC 4.1.1.23
   H+ + Orotidylic acid <-> CO2 + UMP  (cytosol)

6. UTP:uridine 5'-phosphotransferase (rxn00712), EC 2.7.1.48
   UTP + Uridine -> UDP + UMP  (cytosol)

7. GTP:uridine 5'-phosphotransferase (rxn00713), EC 2.7.1.48
   GTP + Uridine -> GDP + UMP  (cytosol)

8. ITP:uridine 5'-phosphotransferase (rxn00715), EC 2.7.1.48
   ITP + Uridine -> IDP + UMP  (cytosol)

9. Uridine:orthophosphate ribosyltransferase (rxn01366), EC 2.4.2.2, 2.4.2.3
   Phosphate + H+ + Uridine <-> Uracil + Ribose 1-phosphate  (cytosol)

10. UMP:pyrophosphate phosphoribosyltransferase (rxn00711), EC 2.4.2.9
   Uracil + PRPP -> PPi + UMP  (cytosol)

11. Uracil hydro-lyase (adding D-ribose 5-phosphate) (rxn00776), EC 4.2.1.70
   Uracil + ribose-5-phosphate -> H2O + Pseudouridine 5'-phosphate  (cytosol)

12. deoxyuridine:orthophosphate 2-deoxy-D-ribosyltransferase (rxn01799), EC 2.4.2.1, 2.4.2.4, 2.4.2.23, 2.4.2.2
   Phosphate + H+ + Deoxyuridine <-> Uracil + deoxyribose-1-phosphate  (cytosol)

13. dGTP:uridine 5'-phosphotransferase (rxn01370), EC 2.7.1.48
   dGTP + Uridine -> UMP + dGDP  (cytosol)

14. dUTP:uridine 5'-phosphotransferase (rxn01679), EC 2.7.1.48
   Uridine + dUTP -> UMP + dUDP  (cytosol)

15. ATP:dTMP phosphotransferase (rxn01517), EC 2.7.4.4, 2.7.4.9
   ATP + dUMP <-> ADP + dUDP  (cytosol)

16. Cytidine-5'-monophosphate phosphoribo(deoxyribo)hydrolase (rxn00362), EC 3.2.2.10
   H2O + CMP <-> ribose-5-phosphate + Cytosine  (cytosol)

17. Cytidine-5'-monophosphate phosphohydrolase (rxn00363), EC 3.1.3.5, 3.1.3.5
   H2O + CMP -> Phosphate + H+ + Cytidine  (cytosol)

18. ATP:cytidine 5'-phosphotransferase (rxn00365), EC 2.7.1.48
   ATP + Cytidine -> ADP + CMP  (cytosol)

19. UTP:cytidine 5'-phosphotransferase (rxn00368), EC 2.7.1.48
   UTP + Cytidine -> UDP + CMP  (cytosol)

20. GTP:cytidine 5'-phosphotransferase (rxn00369), EC 2.7.1.48
   GTP + Cytidine -> GDP + CMP  (cytosol)

21. ITP:cytidine 5'-phosphotransferase (rxn00707), EC 2.7.1.48
   ITP + Cytidine -> CMP + IDP  (cytosol)

22. Cytidine aminohydrolase (rxn01368), EC 3.5.4.5
   H2O + H+ + Cytidine -> NH3 + Uridine  (cytosol)

23. dGTP:cytidine 5'-phosphotransferase (rxn01510), EC 2.7.1.48
   dGTP + Cytidine -> CMP + dGDP  (cytosol)

24. dUTP:cytidine 5'-phosphotransferase (rxn01706), EC 2.7.1.48
   dUTP + Cytidine -> CMP + dUDP  (cytosol)

25. ATP:CMP phosphotransferase (rxn00364), EC 2.7.4.14
   ATP + CMP <-> ADP + CDP  (cytosol)

26. UTP:ammonia ligase(ADP-forming) (rxn00410), EC 6.3.4.2
   ATP + NH3 + UTP <-> ADP + Phosphate + CTP + 2 H+  (cytosol)

27. CTP pyrophosphohydrolase (rxn00367), EC 3.6.1.8
   H2O + CTP -> PPi + CMP  (cytosol)

28. UTP:ammonia ligase(ADP-forming) (rxn00412), EC 6.3.4.2
   H2O + ATP + L-Glutamine + UTP -> ADP + Phosphate + L-Glutamate + CTP + 2 H+  (cytosol)

29. Carbon-dioxide:L-glutamine amido-ligase (ADP-forming, (rxn00414), EC 6.3.5.5
   H2O + 2 ATP + L-Glutamine + H2CO3 -> 2 ADP + Phosphate + L-Glutamate + H+ + Carbamoylphosphate  (cytosol)

30. Carbamoyl-phosphate:L-aspartate carbamoyltransferase (rxn01018), EC 2.1.3.2
   L-Aspartate + Carbamoylphosphate -> Phosphate + 2 H+ + N-Carbamoyl-L-aspartate  (cytosol)

31. (S)-Dihydroorotate amidohydrolase (rxn01465), EC 3.5.2.3
   H2O + S-Dihydroorotate <-> H+ + N-Carbamoyl-L-aspartate  (cytosol)

32. Uridine triphosphate pyrophosphohydrolase (rxn00463), EC 3.6.1.8, 3.6.1.19
   H2O + UTP -> PPi + UMP  (cytosol)

33. N-Carbamoyl-beta-alanine amidohydrolase (rxn00654), EC 3.5.1.6
   H2O + 2 H+ + 3-Ureidopropanoate -> CO2 + NH3 + beta-Alanine  (cytosol)

34. (S)-Dihydroorotate:(acceptor) oxidoreductase (rxn01361), EC 1.3.1.14, 1.3.99.11, 1.3.3.2
   NADH + H+ + Orotate -> NAD + S-Dihydroorotate  (cytosol)

35. Orotidine-5'-phosphate:pyrophosphate phosphoribosyltransferase (rxn01362), EC 2.4.2.10
   PRPP + Orotate -> PPi + Orotidylic acid  (cytosol)

36. ATP:dTMP phosphotransferase (rxn01513), EC 2.7.4.12, 2.7.4.9
   ATP + dTMP <-> ADP + dTDP  (cytosol)

37. Deoxycytidine aminohydrolase (rxn01800), EC 3.5.4.14, 3.5.4.5
   H2O + H+ + Deoxycytidine -> NH3 + Deoxyuridine  (cytosol)

38. ATP:deoxyuridine 5'-phosphotransferase (rxn01518), EC 2.7.1.21
   ATP + Deoxyuridine -> ADP + dUMP  (cytosol)

39. 5'-nucleotidase (dUMP) (rxn01521), EC 3.1.3.5, 3.1.3.5
   H2O + dUMP -> Phosphate + H+ + Deoxyuridine  (cytosol)

40. 2',3'-Cyclic UMP 3'-nucleotidohydrolase (rxn02522), EC 3.1.4.16
   H2O + 2',3'-Cyclic UMP -> 3'-UMP  (cytosol)

41. Uridine 3'-monophosphate phosphohydrolase (rxn01367), EC 3.1.3.6
   H2O + 3'-UMP -> Phosphate + H+ + Uridine  (cytosol)

42. 2',3'-Cyclic CMP 3'-nucleotidohydrolase (rxn02762), EC 3.1.4.16
   H2O + 2',3'-Cyclic CMP -> 3'-CMP  (cytosol)

43. Cytidine 3'-phosphate phosphohydrolase (rxn01704), EC 3.1.3.6
   H2O + 3'-CMP -> Phosphate + H+ + Cytidine  (cytosol)

44. 3-Ureidoisobutyrate amidohydrolase (rxn03188), EC 3.5.1.6
   H2O + 2 H+ + 3-Ureidoisobutyrate -> CO2 + NH3 + 3-Aminoisobutanoate  (cytosol)

45. Ribonucleotide reductase: UTP (rxn05236), EC 1.17.4.2
   UTP + trdrd -> H2O + dUTP + trdox  (cytosol)

46. dUTP nucleotidohydrolase (rxn01519), EC 3.6.1.19, 3.6.1.23
   H2O + dUTP -> PPi + dUMP  (cytosol)

47. TRDR (rxn05289), EC 1.6.4.5, 1.8.1.9
   NADP + trdrd -> NADPH + H+ + trdox  (cytosol)

48. 2'-Deoxyuridine 5'-diphosphate:oxidized-thioredoxin (rxn06075), EC 1.17.4.1
   UDP + trdrd -> H2O + dUDP + trdox  (cytosol)